TYR-DEG-4HPAC in an organism or community that the file does not name
Subsystem of AC (cumbof/muODE), a genome-scale metabolic model of an organism or community that the file does not name. It holds 19 reactions and 2 genes.

reaction | equation | compartment | EC | gene rule | PMID
Tryptamine:oxygen oxidoreductase(deaminating)(flavin-containing) | H2O + O2 + Tryptamine -> H2O2 + NH3 + Indoleacetaldehyde | cytosol | 1.4.3.4 | CP102254_1_165 or CP102254_1_2172 | -
Tyramine:oxygen oxidoreductase(deaminating)(flavin-containing) | H2O + O2 + Tyramine -> H2O2 + NH3 + 4-Hydroxyphenylacetaldehyde | cytosol | 1.4.3.4 | CP102254_1_165 or CP102254_1_2172 | -
4-Hydroxyphenylacetaldehyde:NAD+ oxidoreductase | H2O + NAD + 4-Hydroxyphenylacetaldehyde <-> 2 H+ + NADH + 4-Hydroxyphenylacetate | cytosol | 1.2.1.29 | - | -
Aminoacetone:oxygen oxidoreductase(deaminating)(flavin-containing) | H2O + O2 + Aminoacetone -> H2O2 + NH3 + 2-Oxopropanal | cytosol | 1.4.3.4 | CP102254_1_165 or CP102254_1_2172 | -
4-[(1R)-2-Amino-1-hydroxyethyl]-1,2-benzenediol:oxygen oxidoreductase(deaminating)(flavin-containing) | H2O + O2 + Arterenol -> H2O2 + NH3 + 3,4-Dihydroxymandelaldehyde | cytosol | 1.4.3.4 | CP102254_1_165 or CP102254_1_2172 | -
Phenethylamine:oxygen oxidoreductase (deaminating) | H2O + O2 + Phenethylamine -> H2O2 + NH3 + alpha-Tolualdehyde | cytosol | 1.4.3.4 | CP102254_1_165 or CP102254_1_2172 | -
5-Hydroxytryptamine:oxygen oxidoreductase(deaminating)(flavin-containing) | H2O + O2 + Serotonin -> H2O2 + NH3 + 5-Hydroxyindoleacetaldehyde | cytosol | 1.4.3.4 | CP102254_1_165 or CP102254_1_2172 | -
4-[(1R)-1-Hydroxy-2-(methylamino)ethyl]-1,2-benzenediol:oxygen oxidoreductase(deaminating)(flavin-containing) | H2O + O2 + L-Adrenaline -> H2O2 + Methanamine + 3,4-Dihydroxymandelaldehyde | cytosol | 1.4.3.4 | CP102254_1_165 or CP102254_1_2172 | -
N-Acetylputrescine:oxygen oxidoreductase(deaminating)(flavin-containing) | H2O + O2 + N-Acetylputrescine -> H2O2 + NH3 + N4-Acetylaminobutanal | cytosol | 1.4.3.4 | CP102254_1_165 or CP102254_1_2172 | -
4-(2-Aminoethyl)-1,2-benzenediol:oxygen oxidoreductase(deaminating)(flavin-containing) | H2O + O2 + Dopamine -> H2O2 + NH3 + Protocatechuatealdehyde | cytosol | 1.4.3.4 | CP102254_1_165 or CP102254_1_2172 | -
N-Methylhistamine:oxygen oxidoreductase (deaminating) (copper-containing) | H2O + O2 + 3-Methylhistamine -> H2O2 + NH3 + Methylimidazoleacetaldehyde | cytosol | 1.4.3.4 | CP102254_1_165 or CP102254_1_2172 | -
3-Methoxytyramine:oxygen oxidoreductase (deaminating) (copper-containing) | H2O + O2 + 3-Methoxytyramine -> H2O2 + NH3 + 3-Methoxy-4-hydroxyphenylacetaldehyde | cytosol | 1.4.3.4 | CP102254_1_165 or CP102254_1_2172 | -
L-Normetanephrine:oxygen oxidoreductase (deaminating) (copper-containing) | H2O + O2 + L-Normetanephrine -> H2O2 + NH3 + 3-Methoxy-4-hydroxyphenylglycolaldehyde | cytosol | 1.4.3.4 | CP102254_1_165 or CP102254_1_2172 | -
L-Metanephrine:oxygen oxidoreductase (deaminating) (flavin-containing) | H2O + O2 + L-Metanephrine -> H2O2 + Methanamine + 3-Methoxy-4-hydroxyphenylglycolaldehyde | cytosol | 1.4.3.4 | CP102254_1_165 or CP102254_1_2172 | -
3-Hydroxykynurenamine:oxygen oxidoreductase(deaminating)(flavin-containing) | O2 + 3-Hydroxykynurenamine -> H2O2 + NH3 + Quinoline-4,8-diol | cytosol | 1.4.3.4 | CP102254_1_165 or CP102254_1_2172 | -
5-Hydroxykynurenamine:oxygen oxidoreductase(deaminating)(flavin-containing) | O2 + 5-Hydroxykynurenamine -> H2O2 + NH3 + Quinoline-4,6-diol | cytosol | 1.4.3.4 | CP102254_1_165 or CP102254_1_2172 | -
didemethylcitalopram:oxygen oxidoreductase(deaminating)(flavin-containing) | H2O + O2 + Didemethylcitalopram -> H2O2 + NH3 + Citalopram aldehyde | cytosol | 1.4.3.4 | CP102254_1_165 or CP102254_1_2172 | -
Citalopram:oxygen oxidoreductase(deaminating)(flavin-containing) | H2O + O2 + Citalopram -> H2O2 + Citalopram aldehyde + (CH3)2NH | cytosol | 1.4.3.4 | CP102254_1_165 or CP102254_1_2172 | -
Demethylcitalopram:oxygen oxidoreductase(deaminating)(flavin-containing) | H2O + O2 + Demethylcitalopram -> H2O2 + Methanamine + Citalopram aldehyde | cytosol | 1.4.3.4 | CP102254_1_165 or CP102254_1_2172 | -

Genes: CP102254_1_165, CP102254_1_2172